Purine synthesis in Bacteroides stercoris
Subsystem of Bifidobacterium stercoris ATCC 43183 (AlGepe/BioDataAnalysis), a genome-scale metabolic model of Bacteroides stercoris. It holds 11 reactions and 11 genes.

reaction | equation | compartment | EC | gene rule | PMID
adenylsuccinate lyase | N6-(1,2-Dicarboxyethyl)-AMP ⇌ AMP + Fumarate | cytosol | 4.3.2.2 | g.239977.CDS.1847 or g.239977.CDS.1847 | -
adenylosuccinate lyase | (S)-2-[5-Amino-1-(5-phospho-D-ribosyl)imidazole-4-carboxamido]succinate ⇌ Fumarate + 5-Amino-1-(5-Phospho-D-ribosyl)imidazole-4-carboxamide | cytosol | 4.3.2.2 | g.239977.CDS.1847 or g.239977.CDS.1847 | -
phosphoribosylaminoimidazolecarboxamide formyltransferase | 5-Amino-1-(5-Phospho-D-ribosyl)imidazole-4-carboxamide + 10-Formyltetrahydrofolate ⇌ 5-Formamido-1-(5-phospho-D-ribosyl)imidazole-4-carboxamide + 5,6,7,8-Tetrahydrofolate | cytosol | 2.1.2.3 | g.239977.CDS.860 and g.239977.CDS.860 | -
IMP cyclohydrolase | H2O + IMP ⇌ 5-Formamido-1-(5-phospho-D-ribosyl)imidazole-4-carboxamide | cytosol | 3.5.4.10 | g.239977.CDS.860 and g.239977.CDS.860 | -
glutamine phosphoribosyldiphosphate amidotransferase | H2O + L-glutamine + 5-Phospho-alpha-D-ribose 1-diphosphate → Diphosphate + L-glutamate(1-) + 5-Phospho-beta-D-ribosylamine | cytosol | 2.4.2.14 | g.239977.CDS.1713 or g.239977.CDS.483 | -
phosphoribosylglycinamide synthetase | ATP + Glycine + 5-Phospho-beta-D-ribosylamine → H+ + phosphate + ADP + N1-(5-Phospho-D-ribosyl)glycinamide | cytosol | 6.3.4.13 | g.239977.CDS.1391 | -
GAR transformylase-T | ATP + Formate + N1-(5-Phospho-D-ribosyl)glycinamide → H+ + phosphate + ADP + N2-Formyl-N1-(5-phospho-D-ribosyl)glycinamide | cytosol | 2.1.2.- | g.239977.CDS.1488 | -
phosphoribosylformylglycinamidine synthase | H2O + ATP + L-glutamine + N2-Formyl-N1-(5-phospho-D-ribosyl)glycinamide → H+ + phosphate + ADP + L-glutamate(1-) + 2-(Formamido)-N1-(5-phospho-D-ribosyl)acetamidine | cytosol | 1.1.1.21 | unknown gene and g.239977.CDS.1889 and g.239977.CDS.1889 | -
phosphoribosylaminoimidazole synthase | ATP + 2-(Formamido)-N1-(5-phospho-D-ribosyl)acetamidine → 2 H+ + phosphate + 5-amino-1-(5-phospho-D-ribosyl)imidazole + ADP | cytosol | 6.3.3.1 | g.239977.CDS.1040 or g.239977.CDS.1040 | -
Phosphoribosylaminoimidazole carboxylase | 5-amino-1-(5-phospho-D-ribosyl)imidazole + ATP + Bicarbonate → H+ + phosphate + 5-amino-1-(5-phospho-D-ribosyl)imidazole-4-carboxylate + ADP | cytosol | 4.1.1.21 | g.239977.CDS.1597 and g.239977.CDS.1678 | -
phosphoribosylaminoimidazolesuccinocarboxamide synthase | 5-amino-1-(5-phospho-D-ribosyl)imidazole-4-carboxylate + ATP + L-aspartate(1-) → H+ + phosphate + ADP + (S)-2-[5-Amino-1-(5-phospho-D-ribosyl)imidazole-4-carboxamido]succinate | cytosol | 6.3.2.6 | g.239977.CDS.1070 or g.239977.CDS.1040 | -

Genes: g.239977.CDS.1847, g.239977.CDS.860, g.239977.CDS.1597, g.239977.CDS.1678, g.239977.CDS.1488, g.239977.CDS.1713, g.239977.CDS.483, g.239977.CDS.1391, g.239977.CDS.1040, g.239977.CDS.1070, g.239977.CDS.1889